Methionine and cysteine metabolism in Enterococcus faecalis X98
Subsystem of AGORA2 Enterococcus faecalis X98, a genome-scale metabolic model of Enterococcus faecalis X98, version 2.01. It holds 19 reactions and 33 genes.

- 5 Methyltetrahydropteroyltri L glutamate + S-Adenosyl-L-homocysteine + H+ ⇌ S-Adenosyl-L-methionine + Tetrahydropteroyltri L glutamate in the cytosol. Methyltransferase (EC 2.1.1.-), encoded by WP_002355260.1. MetaNetX MNXR29256.
- 3 S-Adenosyl-L-methionine ⇌ 3 5-Methylthioadenosine + 4 H+ + Nicotianamine in the cytosol. S-adenosyl-L-methionine:S-adenosyl-L-methionine 3-amino-3-carboxypropyltransferase, encoded by WP_002355204.1 or EFOG_RS15850.
- S-Adenosyl-L-homocysteine + H2O ⇌ Adenosine + L-homocysteine in the cytosol. Adenosylhomocysteinase (EC 3.3.1.1), encoded by EFOG_RS04955 or WP_002355386.1 or EFOG_RS06625 or WP_002381050.1. MetaNetX MNXR578.
- L-homocysteine + L-serine → L-cystathionine + H2O in the cytosol. Cystathionine Beta-Synthase (EC 4.2.1.22), encoded by 565641.4.1828_5.peg or 565641.4.338_8.peg. Rhea 10115; KEGG R01290; MetaNetX MNXR97019.
- L-cystathionine + H2O → 2-Oxobutanoate + L-cysteine + Ammonium in the cytosol. Cystathionine G-Lyase (EC 4.4.1.1), encoded by EFOG_RS05935. Rhea 14008; KEGG R01001; MetaNetX MNXR97012.
- H2O + O-Succinyl-L-homoserine ⇌ 2-Oxobutanoate + H+ + Ammonium + Succinate in the cytosol. O-succinylhomoserine lyase (elimination), reversible (EC 4.2.99.9), encoded by WP_002385118.1 or WP_002355205.1. MetaNetX MNXR84197.
- L-cysteine + O-Succinyl-L-homoserine ⇌ L-cystathionine + H+ + Succinate in the cytosol. O-succinylhomoserine lyase reversible (EC 4.2.99.9), encoded by WP_002355205.1 or WP_002385118.1. MetaNetX MNXR15065.
- L-cystathionine + H2O → L-homocysteine + Ammonium + Pyruvate in the cytosol. cystathionine b-lyase (EC 4.4.1.8), encoded by 565641.4.3_18.peg or 565641.4.311_18.peg. MetaNetX MNXR93712.
- 3-Sulfolactate ⇌ H+ + Pyruvate + Sulfite in the cytosol. 3-sulfolactate bisulfite-lyase, encoded by EFOG_RS17615 or WP_002358003.1.
- O-Acetyl-L-serine + Reduced thioredoxin + thiosulfate(2-) ⇌ Acetate + L-cysteine + H+ + Sulfite + Oxidized thioredoxin in the cytosol. cysteine synthase (Thiosulfate) (EC 2.5.1.47), encoded by EFOG_RS15850 or WP_002355204.1. MetaNetX MNXR82091.
- L-cysteine + H2O → Hydrogen sulfide + Ammonium + Pyruvate in the cytosol. Cysteine Desulfhydrase (EC 4.4.1.1), encoded by EFOG_RS05935 or (EFOG_RS04160 or EFOG_RS05700). MetaNetX MNXR82085.
- O-Acetyl-L-serine + Hydrogen sulfide → Acetate + L-cysteine + H+ in the cytosol. cysteine synthase (EC 2.5.1.47), encoded by 565641.4.1828_5.peg or 565641.4.338_8.peg. MetaNetX MNXR30965.
- L-Methionine Sulfoxide + Reduced thioredoxin ⇌ H2O + L-methionine + Oxidized thioredoxin in the cytosol. L-methionine-S-oxide reductase, reversible (EC 1.8.4.13, 1.8.4.14), encoded by EFOG_RS15360. MetaNetX MNXR83306.
- ATP + H2O + L-methionine → S-Adenosyl-L-methionine + phosphate + Diphosphate in the cytosol. Methionine Adenosyltransferase (EC 2.5.1.6), encoded by EFOG_RS07915. Rhea 21083; KEGG R00177; MetaNetX MNXR101407.
- S-Adenosyl-L-homocysteine + H2O ⇌ Adenine + S-Ribosyl-L-homocysteine in the cytosol. S-adenosylhomocysteine nucleosidase reversible (EC 3.2.2.9), encoded by EFOG_RS11210 and EFOG_RS11210. MetaNetX MNXR579.
- S-Ribosyl-L-homocysteine → 4,5-dihydroxy-2,3-pentanedione + L-homocysteine in the cytosol. S-ribosylhomocysteine cleavage enzyme (EC 4.4.1.21), encoded by EFOG_RS17430 or WP_002357960.1. MetaNetX MNXR4623.
- 3-Mercaptolactate + NAD+ ⇌ H+ + 3-mercaptopyruvate + NADH in the cytosol. 3-Mercaptolactate:NAD+ Oxidoreductase (EC 1.1.1.27), encoded by WP_002381231.1 or EFOG_RS10445 or WP_002356251.1 or EFOG_RS07225. MetaNetX MNXR69411.
- Acetyl-CoA + L-serine → O-Acetyl-L-serine + CoA in the cytosol. Serine acetyltransferase (EC 2.3.1.30), encoded by 565641.4.1110_1.peg or 565641.4.2196_3.peg. MetaNetX MNXR4808.
- L-serine → Ammonium + Pyruvate in the cytosol. L-Serine Ammonia-Lyase Ec:4.3.1.17, encoded by (EFOG_RS09890 or EFOG_RS11095) and (EFOG_RS09885 or EFOG_RS11100). MetaNetX MNXR84190.

Genes: WP_002355260.1, EFOG_RS04955, WP_002355386.1, EFOG_RS06625, WP_002381050.1, EFOG_RS11210, WP_002355204.1, EFOG_RS15850, EFOG_RS05935, EFOG_RS04160, EFOG_RS05700, 565641.4.1828_5.peg, 565641.4.338_8.peg, 565641.4.3_18.peg, 565641.4.311_18.peg, WP_002381231.1, EFOG_RS10445, WP_002356251.1, EFOG_RS07225, EFOG_RS07915, EFOG_RS15360, EFOG_RS17430, WP_002357960.1, 565641.4.1110_1.peg, 565641.4.2196_3.peg, WP_002355205.1, WP_002385118.1, EFOG_RS17615, WP_002358003.1, EFOG_RS09890, EFOG_RS11095, EFOG_RS09885, EFOG_RS11100